AGORA2 Streptococcus pneumoniae SPN033038: Galactose metabolism
Organism: Streptococcus pneumoniae SPN033038
10 reactions and 11 genes.

1. 6-phospho-beta-galactosidase, EC 3.2.1.85
   H2O + Lactose 6-phosphate ⇌ 6-Phospho-D-galactose + D-glucose  (cytosol)

2. 6-phospho-beta-galactosidase, EC 3.2.1.85
   H2O + Lactose 6-phosphate ⇌ 6-Phospho-D-galactose + beta D-glucose  (cytosol)
   Genes: SPN033038_RS00780 or SPN033038_RS08635
   MetaNetX MNXR59466

3. galactose-6-phosphate isomerase, EC 5.3.1.26
   6-Phospho-D-galactose ⇌ D-Tagatose 6-phosphate  (cytosol)
   Genes: SPN033038_RS00815
   MetaNetX MNXR55526

4. b-galactosidase, EC 3.2.1.23
   H2O + Lactose → D-Galactose + D-glucose  (cytosol)
   Genes: SPN033038_RS06630 or SPN033038_RS09480
   MetaNetX MNXR93705

5. Galactokinase, EC 2.7.1.6
   ATP + D-Galactose → ADP + D-galactopyranose 1-phosphate + H+  (cytosol)
   Genes: SPN033038_RS04060
   MetaNetX MNXR32659

6. Galactose-1-Phosphate Uridylyltransferase, EC 2.7.7.10, 2.7.7.64
   D-galactopyranose 1-phosphate + H+ + UTP ⇌ Diphosphate + UDP-D-galactose(2-)  (cytosol)
   Genes: SPN033038_RS04055
   Rhea 14212; KEGG R00502; MetaNetX MNXR100014

7. UDPglucose 4-Epimerase, EC 5.1.3.2
   UDPglucose ⇌ UDP-D-galactose(2-)  (cytosol)
   Genes: SPN033038_RS04125 or SPN033038_RS02780
   KEGG R00291; MetaNetX MNXR105057

8. UDPglucose-Hexose-1-Phosphate Uridylyltransferase, EC 2.7.7.12
   D-galactopyranose 1-phosphate + UDPglucose ⇌ D-Glucose 1-phosphate + UDP-D-galactose(2-)  (cytosol)
   KEGG R00955; MetaNetX MNXR105090

9. UTP-Glucose-1-Phosphate Uridylyltransferase, EC 2.7.7.9
   D-Glucose 1-phosphate + H+ + UTP ⇌ Diphosphate + UDPglucose  (cytosol)
   Genes: SPN033038_RS05860
   MetaNetX MNXR69105

10. Tagatose-bisphosphate aldolase, EC 4.1.2.40
   D-Tagatose 1,6-biphosphate ⇌ Dihydroxyacetone phosphate + Glyceraldehyde 3-phosphate  (cytosol)
   Genes: SPN033038_RS00800
   MetaNetX MNXR51075

Genes: SPN033038_RS00780, SPN033038_RS08635, SPN033038_RS00815, SPN033038_RS04060, SPN033038_RS04055, SPN033038_RS05860, SPN033038_RS06630, SPN033038_RS09480, SPN033038_RS00800, SPN033038_RS04125, SPN033038_RS02780